1290428.3 (emmamglass/Bacterial_Pathogens_GENRE_Database): Fructose and mannose metabolism
Organism: Rickettsia prowazekii str. Breinl
4 reactions and 4 genes.
The model file names no subsystems; reactions are grouped by the subsystem or pathway that their identifiers have in BiGG, VMH, KEGG or MetaCyc, so a group may be only a fragment of its pathway.
Gene identifiers with a prefix, such as jan:Jann_0873, appear to be sequence matches in KEGG and can belong to other species.

reaction | equation | compartment | EC | gene rule | PMID
L-Fuculose-1-Phosphate Lactaldehyde-Lyase | L-Fuculose1-phosphate <-> Glycerone-phosphate + L-Lactaldehyde | cytosol | 4.1.2.17 | jan:Jann_0873 | -
D-Allose-6-Phosphate Aldose-Ketose-Isomerase | D-Allose 6-phosphate <-> Allulose 6-phosphate | cytosol | 5.3.1.- | rpr:RP299 | -
Mannose-1-Phosphate Guanylyltransferase | D-Mannose1-phosphate + GTP -> GDP-mannose + PPi | cytosol | 2.7.7.13 | rhe:Rh054_05740 | -
D-Mannose 6-phosphate 1,6-phosphomutase | D-Mannose1-phosphate <-> D-mannose-6-phosphate | cytosol | 5.4.2.8 | rpr:RP509 | -

Genes: jan:Jann_0873, rpr:RP299, rhe:Rh054_05740, rpr:RP509